A KEGG organism pathway
Organism: Cutibacterium acnes KCOM 1861 (= ChDC B594) (Prokaryotes > Bacteria > Actinomycetota > Cutibacterium)
Genes are placed on KEGG's reference pathway by orthology. The organism may not use every step.

[Reaction sequence 1]
(1) L-Serine <=> O-Acetyl-L-serine. L-Serine + Acetyl-CoA <=> O-Acetyl-L-serine + CoA (R00586, EC 2.3.1.30). Catalysed by serine O-acetyltransferase: RN83_09150.
(2) O-Acetyl-L-serine + Hydrogen sulfide => L-Cysteine. O-Acetyl-L-serine + Hydrogen sulfide <=> L-Cysteine + Acetate (R00897, EC 2.5.1.47). Catalysed by cysteine synthase: RN83_05180.

[Reaction sequence 2 (genes listed for only part of it)]
(1) L-Aspartate => 4-Phospho-L-aspartate. ATP + L-Aspartate <=> ADP + 4-Phospho-L-aspartate (R00480, EC 2.7.2.4). Catalysed by aspartate kinase: RN83_10980.
(2) 4-Phospho-L-aspartate => L-Aspartate 4-semialdehyde. L-Aspartate 4-semialdehyde + Orthophosphate + NADP+ <=> 4-Phospho-L-aspartate + NADPH + H+ (R02291, EC 1.2.1.11). Catalysed by aspartate-semialdehyde dehydrogenase: RN83_02060.
(3) L-Aspartate 4-semialdehyde <=> L-Homoserine. L-Homoserine + NAD+ <=> L-Aspartate 4-semialdehyde + NADH + H+ (R01773, EC 1.1.1.3). Catalysed by homoserine dehydrogenase: RN83_06665. Alternatively: L-Homoserine + NADP+ <=> L-Aspartate 4-semialdehyde + NADPH + H+ (R01775, EC 1.1.1.3). Catalysed by homoserine dehydrogenase: RN83_06665.
(4) L-Homoserine <=> O-Succinyl-L-homoserine. Succinyl-CoA + L-Homoserine <=> CoA + O-Succinyl-L-homoserine (R01777, EC 2.3.1.46). Catalysed by homoserine O-acetyltransferase/O-succinyltransferase: RN83_06475.
(5) O-Succinyl-L-homoserine => L-Cystathionine. O-Succinyl-L-homoserine + L-Cysteine <=> L-Cystathionine + Succinate (R03260, EC 2.5.1.48). Catalysed by cystathionine gamma-synthase: RN83_02405.
(6) From the product of step 3: L-Homoserine => O-Phospho-L-homoserine. ATP + L-Homoserine <=> ADP + O-Phospho-L-homoserine (R01771, EC 2.7.1.39). Catalysed by homoserine kinase: RN83_06655.
(7) O-Phospho-L-homoserine => L-Cystathionine. Reaction R13363. No gene is listed for this step.
(8) L-Cystathionine => L-Homocysteine. Reaction R01286. No gene is listed for this step.
(9) L-Homocysteine => L-Methionine. Reaction R00946 or R04405. No gene is listed for this step.

[Reaction sequence 3 (genes listed for only part of it)]
(1) L-Methionine => S-Adenosyl-L-methionine. Orthophosphate + Diphosphate + S-Adenosyl-L-methionine <=> ATP + L-Methionine + H2O (R00177, EC 2.5.1.6). Catalysed by S-adenosylmethionine synthetase: RN83_06340.
(2) S-Adenosyl-L-methionine => S-Adenosyl-L-homocysteine. Reaction R10404. No gene is listed for this step.
(3) S-Adenosyl-L-homocysteine => S-Ribosyl-L-homocysteine. S-Adenosyl-L-homocysteine + H2O <=> S-Ribosyl-L-homocysteine + Adenine (R00194, EC 3.2.2.9). Catalysed by adenosylhomocysteine nucleosidase: RN83_05840.
(4) S-Ribosyl-L-homocysteine => L-Homocysteine. S-Ribosyl-L-homocysteine <=> (S)-4,5-Dihydroxypentane-2,3-dione + L-Homocysteine (R01291, EC 4.4.1.21). Catalysed by S-ribosylhomocysteine lyase: RN83_02740.
(5) L-Homocysteine => L-Cystathionine. Reaction R10305. No gene is listed for this step.
(6) L-Cystathionine <=> L-Cysteine. Reaction R01001. No gene is listed for this step.

[Further reactions]
- 5'-Methylthioadenosine => 5-Methylthio-D-ribose. 5'-Methylthioadenosine + H2O <=> Adenine + 5-Methylthio-D-ribose (R01401, EC 3.2.2.9). Catalysed by adenosylhomocysteine nucleosidase: RN83_05840.
- 5'-Methylthioadenosine => S-Methyl-5-thio-D-ribose 1-phosphate. 5'-Methylthioadenosine + Orthophosphate <=> Adenine + S-Methyl-5-thio-D-ribose 1-phosphate (R01402, EC 2.4.2.28). Catalysed by purine-nucleoside/S-methyl-5'-thioadenosine phosphorylase / adenosine deaminase: RN83_04375.
- L-Homoserine => O-Acetyl-L-homoserine. Acetyl-CoA + L-Homoserine <=> CoA + O-Acetyl-L-homoserine (R01776, EC 2.3.1.31). Catalysed by homoserine O-acetyltransferase/O-succinyltransferase: RN83_06475.
- O-Acetyl-L-homoserine => L-Homocysteine. O-Acetyl-L-homoserine + Thiosulfate + Thioredoxin + H+ <=> L-Homocysteine + Sulfite + Thioredoxin disulfide + Acetate (R02026). Catalysed by cystathionine gamma-synthase: RN83_02405.
- O-Acetyl-L-homoserine => L-Cystathionine. O-Acetyl-L-homoserine + L-Cysteine <=> L-Cystathionine + Acetate (R03217, EC 2.5.1.48). Catalysed by cystathionine gamma-synthase: RN83_02405.
- O-Succinyl-L-homoserine => 2-Oxobutanoate. O-Succinyl-L-homoserine + H2O <=> 2-Oxobutanoate + Succinate + Ammonia (R00999, EC 2.5.1.48). Catalysed by cystathionine gamma-synthase: RN83_02405.
- 2-Oxobutanoate <=> (S)-2-Aminobutanoate. (S)-2-Aminobutanoate + 2-Oxoglutarate <=> 2-Oxobutanoate + L-Glutamate (R10991, EC 2.6.1.42). Catalysed by branched-chain amino acid aminotransferase: RN83_07285.
- O-Succinyl-L-homoserine => L-Homocysteine. O-Succinyl-L-homoserine + Hydrogen sulfide <=> L-Homocysteine + Succinate (R01288, EC 2.5.1.48). Catalysed by cystathionine gamma-synthase: RN83_02405.
- Mercaptopyruvate => 3-Mercaptolactate. 3-Mercaptolactate + NAD+ <=> Mercaptopyruvate + NADH + H+ (R03104, EC 1.1.1.27). Catalysed by L-lactate dehydrogenase: RN83_00470, RN83_04805, RN83_10060.
- L-Serine => Dehydroalanine. L-Serine <=> Dehydroalanine + H2O (R00590, EC 4.3.1.17). Catalysed by L-serine dehydratase: RN83_02465.
- O-Phospho-L-serine <=> 3-Phosphonooxypyruvate. O-Phospho-L-serine + 2-Oxoglutarate <=> 3-Phosphonooxypyruvate + L-Glutamate (R04173, EC 2.6.1.52). Catalysed by phosphoserine aminotransferase: RN83_02915.
- 3-Phosphonooxypyruvate <=> 3-Phospho-D-glycerate. 3-Phospho-D-glycerate + NAD+ <=> 3-Phosphonooxypyruvate + NADH + H+ (R01513, EC 1.1.1.95). Catalysed by D-3-phosphoglycerate dehydrogenase / 2-oxoglutarate reductase: RN83_00260, RN83_06745.
- O-Phospho-L-serine => L-Cysteine. O-Phospho-L-serine + Hydrogen sulfide <=> L-Cysteine + Orthophosphate (R07274, EC 2.5.1.47). Catalysed by cysteine synthase: RN83_05180.
- (2R)-3-Sulfolactate <=> 3-Sulfopyruvate. (2R)-3-Sulfolactate + NAD+ <=> 3-Sulfopyruvate + NADH + H+ (R07136, EC 1.1.1.37). Catalysed by malate dehydrogenase: RN83_09025.

This pathway is Cysteine and methionine metabolism - Cutibacterium acnes KCOM 1861 (= ChDC B594).
KEGG pathway cacn00270
Class: Metabolism > Amino acid metabolism

[Modules complete in this genome]
- Cysteine biosynthesis, serine => cysteine (M00021)
